One subsystem of Gut microbiome atlas model msp_0183, a genome-scale metabolic model of [Acetobacter] sp. 46 36 & CAG:267 / Alphaproteobacteria bacterium UBA7083 (metagenomic species pangenome msp_0183): 16 reactions.
The model file names no subsystems; reactions are grouped by the subsystem or pathway that their identifiers have in BiGG, VMH, KEGG or MetaCyc, so a group may be only a fragment of its pathway.

- NADPH + H+ + Oxidized glutathione => NADP + 2 GSH in the cytosol. glutathione:NADP+ oxidoreductase (EC 1.6.4.2, 1.8.1.7), no gene assigned.
- H2O + GSH <=> L-Glutamate + Cys-Gly in the cytosol. glutathione hydralase (periplasmic) (EC 2.3.2.2, 3.4.11.4), no gene assigned.
- H2O + Cys-Gly <=> Glycine + L-Cysteine in the cytosol. membrane alanyl aminopeptidase (EC 3.4.11.2, 3.4.11.1, 3.4.11.23, 3.4.13.3), no gene assigned.
- ATP + GSH + Spermidine => ADP + Phosphate + H+ + Glutathionylspermidine in the cytosol. gamma-L-Glutamyl-L-cysteinyl-glycine:spermidine ligase (ADP-forming) (EC 6.3.1.8, 6.3.1.9), no gene assigned.
- H2O + Glutathionylspermidine <=> GSH + Spermidine in the cytosol. gamma-L-Glutamyl-L-cysteinyl-glycine:spermidine amidase (EC 3.5.1.-, 3.5.1.78), no gene assigned.
- ATP + GSH + Glutathionylspermidine => ADP + Phosphate + H+ + TSH in the cytosol. Glutathionylspermidine:glutathione ligase (ADP-forming) (EC 6.3.1.9), no gene assigned.
- H2O + TSH <=> GSH + Glutathionylspermidine in the cytosol. glutathione:glutathionylspermidine amidase (EC 3.5.1.-), no gene assigned.
- H2O + Homotrypanothione <=> GSH + Glutathionylaminopropylcadaverine in the cytosol. glutathione:glutathionylaminopropylcadaverine amidase (EC 3.5.1.-), no gene assigned.
- ATP + GSH + Spermine => ADP + Phosphate + H+ + Glutathionylspermine in the cytosol. glutathione:spermine ligase (ADP-forming) (EC 6.3.1.9), no gene assigned.
- ATP + GSH + Glutathionylspermine => ADP + Phosphate + H+ + Bis(glutathionyl)spermine in the cytosol. glutathione:glutathionylspermine ligase (ADP-forming) (EC 6.3.1.9), no gene assigned.
- ATP + GSH + Aminopropylcadaverine => ADP + Phosphate + H+ + Glutathionylaminopropylcadaverine in the cytosol. glutathione:aminopropylcadaverine ligase (ADP-forming) (EC 6.3.1.9), no gene assigned.
- ATP + GSH + Glutathionylaminopropylcadaverine => ADP + Phosphate + H+ + Homotrypanothione in the cytosol. glutathione:glutathionylaminopropylcadaverine ligase (ADP-forming) (EC 6.3.1.9), no gene assigned.
- TSH + Ribonucleoside diphosphate => H2O + TSST + 2'-Deoxyribonucleoside diphosphate in the cytosol. 2'-deoxyribonucleoside-diphosphate:trypanothione-disulfide (EC 1.17.4.1), no gene assigned.
- H2O + 2'-Deoxyribonucleoside diphosphate + Tryparedoxin disulfide => 2 H+ + Ribonucleoside diphosphate + Tryparedoxin in the cytosol. 2'-deoxyribonucleoside-diphosphate:tryparedoxin-disulfide (EC 1.17.4.1), no gene assigned.
- NADP + Isocitrate => NADPH + CO2 + 2-Oxoglutarate in the cytosol. Isocitrate:NADP+ oxidoreductase (decarboxylating) (EC 1.1.1.42), no gene assigned.
- S-Adenosylmethioninamine + Cadaverine => H+ + 5-Methylthioadenosine + Aminopropylcadaverine in the cytosol. S-adenosylmethioninamine:cadaverine 3-aminopropyltransferase (EC 2.5.1.16), no gene assigned.

Subsystem: Glutathione metabolism